C5-Branched dibasic acid metabolism - Leisingera sp. M523
KEGG pathway leim00660
Organism: Leisingera sp. M523 (Prokaryotes > Bacteria > Alphaproteobacteria > Leisingera)
The steps and any description are KEGG's general ones. This genome's genes are matched to them by orthology.
Class: Metabolism > Carbohydrate metabolism

Isoleucine biosynthesis, pyruvate => 2-oxobutanoate (module M00535, partly present):
(1) Pyruvate => (R)-2-Methylmalate. Reaction R07399. No gene is listed for this step.
(2) (R)-2-Methylmalate <=> 2-Methylmaleate. (R)-2-Methylmalate <=> 2-Methylmaleate + H2O (R03896, EC 4.2.1.35). Catalysed by 3-isopropylmalate/(R)-2-methylmalate dehydratase large subunit: leuC (K3557_16265); 3-isopropylmalate/(R)-2-methylmalate dehydratase small subunit: leuD (K3557_16275).
(3) 2-Methylmaleate <=> D-erythro-3-Methylmalate. 2-Methylmaleate + H2O <=> D-erythro-3-Methylmalate (R03898, EC 4.2.1.35). Catalysed by 3-isopropylmalate/(R)-2-methylmalate dehydratase large subunit: leuC; 3-isopropylmalate/(R)-2-methylmalate dehydratase small subunit: leuD.
(4) D-erythro-3-Methylmalate <=> 2-Oxobutanoate. 2-Oxobutanoate + CO2 + NADH + H+ <=> D-erythro-3-Methylmalate + NAD+ (R00994, EC 1.1.1.85). Catalysed by 3-isopropylmalate dehydrogenase: leuB (K3557_16290).

Further reactions:
Pyruvate => (S)-2-Acetolactate. (S)-2-Acetolactate + CO2 <=> 2 Pyruvate (R00226, EC 2.2.1.6). Catalysed by acetolactate synthase I/II/III large subunit: K3557_02245, K3557_09840, K3557_10740; acetolactate synthase I/III small subunit: ilvN (K3557_10745).
Propanoyl-CoA + Glyoxylate <=> L-erythro-3-Methylmalyl-CoA (R00934, EC 4.1.3.24). Catalysed by malyl-CoA/(S)-citramalyl-CoA lyase: K3557_01895.
L-erythro-3-Methylmalyl-CoA <=> 2-Methylfumaryl-CoA. L-erythro-3-Methylmalyl-CoA <=> 2-Methylfumaryl-CoA + H2O (R05076, EC 4.2.1.148). Catalysed by 2-methylfumaryl-CoA hydratase: K3557_14260.
Itaconate <=> Itaconyl-CoA. ATP + Itaconate + CoA <=> ADP + Orthophosphate + Itaconyl-CoA (R02404, EC 6.2.1.5). Catalysed by succinyl-CoA synthetase alpha subunit: sucD (K3557_14310); succinyl-CoA synthetase beta subunit: sucC (K3557_14295).
(3S)-Citramalyl-CoA <=> Pyruvate. (3S)-Citramalyl-CoA <=> Acetyl-CoA + Pyruvate (R00237, EC 4.1.3.25). Catalysed by malyl-CoA/(S)-citramalyl-CoA lyase: K3557_01895.
